A KEGG organism pathway
Organism: Rhopilema esculentum (Eukaryotes > Animals > other Eumetazoa > Cnidarians)
Projected from a reference pathway through KEGG orthologs, so not all of it need apply to this organism.
Only part of this genome's gene assignments is listed here.

Reaction sequence 1:
1. Palmitoyl-CoA => trans-Hexadec-2-enoyl-CoA. Palmitoyl-CoA + FAD <=> trans-Hexadec-2-enoyl-CoA + FADH2 (R01279, EC 1.3.3.6, 1.3.8.7, 1.3.8.9). Catalysed by acyl-CoA oxidase: 135683251, 135683540, 135683541; acyl-CoA dehydrogenase: 135693220; very long chain acyl-CoA dehydrogenase: 135684190.
2. trans-Hexadec-2-enoyl-CoA <=> (S)-3-Hydroxyhexadecanoyl-CoA. (S)-3-Hydroxyhexadecanoyl-CoA <=> trans-Hexadec-2-enoyl-CoA + H2O (R04738, EC 4.2.1.17). Catalysed by enoyl-CoA hydratase: 135691636; enoyl-CoA hydratase / long-chain 3-hydroxyacyl-CoA dehydrogenase: 135688755.
3. (S)-3-Hydroxyhexadecanoyl-CoA <=> 3-Oxopalmitoyl-CoA. (S)-3-Hydroxyhexadecanoyl-CoA + NAD+ <=> 3-Oxopalmitoyl-CoA + NADH + H+ (R04737, EC 1.1.1.211, 1.1.1.35). Catalysed by 3-hydroxyacyl-CoA dehydrogenase: 135693799, 135693800; enoyl-CoA hydratase / long-chain 3-hydroxyacyl-CoA dehydrogenase: 135688755.
4. 3-Oxopalmitoyl-CoA <=> Tetradecanoyl-CoA + Acetyl-CoA. Tetradecanoyl-CoA + Acetyl-CoA <=> CoA + 3-Oxopalmitoyl-CoA (R03991, EC 2.3.1.16). Catalysed by acetyl-CoA acyltransferase 2: 135681001; acetyl-CoA acyltransferase: 135689064.
5. Tetradecanoyl-CoA => trans-Tetradec-2-enoyl-CoA. Tetradecanoyl-CoA + FAD <=> trans-Tetradec-2-enoyl-CoA + FADH2 (R03990, EC 1.3.3.6, 1.3.8.7, 1.3.8.9). Catalysed by acyl-CoA oxidase: 135683251, 135683540, 135683541; acyl-CoA dehydrogenase: 135693220; very long chain acyl-CoA dehydrogenase: 135684190.
6. trans-Tetradec-2-enoyl-CoA <=> (S)-3-Hydroxytetradecanoyl-CoA. (S)-3-Hydroxytetradecanoyl-CoA <=> trans-Tetradec-2-enoyl-CoA + H2O (R04740, EC 4.2.1.17). Catalysed by enoyl-CoA hydratase: 135691636; enoyl-CoA hydratase / long-chain 3-hydroxyacyl-CoA dehydrogenase: 135688755.
7. (S)-3-Hydroxytetradecanoyl-CoA <=> 3-Oxotetradecanoyl-CoA. (S)-3-Hydroxytetradecanoyl-CoA + NAD+ <=> 3-Oxotetradecanoyl-CoA + NADH (R04739, EC 1.1.1.211, 1.1.1.35). Catalysed by 3-hydroxyacyl-CoA dehydrogenase: 135693799, 135693800; enoyl-CoA hydratase / long-chain 3-hydroxyacyl-CoA dehydrogenase: 135688755.
8. 3-Oxotetradecanoyl-CoA <=> Lauroyl-CoA + Acetyl-CoA. Lauroyl-CoA + Acetyl-CoA <=> CoA + 3-Oxotetradecanoyl-CoA (R03858, EC 2.3.1.16). Catalysed by acetyl-CoA acyltransferase 2: 135681001; acetyl-CoA acyltransferase: 135689064.
9. Lauroyl-CoA => 2-trans-Dodecenoyl-CoA. Lauroyl-CoA + FAD <=> 2-trans-Dodecenoyl-CoA + FADH2 (R03857, EC 1.3.3.6, 1.3.8.7). Catalysed by acyl-CoA oxidase: 135683251, 135683540, 135683541; acyl-CoA dehydrogenase: 135693220.
10. 2-trans-Dodecenoyl-CoA <=> (S)-3-Hydroxydodecanoyl-CoA. (S)-3-Hydroxydodecanoyl-CoA <=> 2-trans-Dodecenoyl-CoA + H2O (R04170, EC 4.2.1.17). Catalysed by enoyl-CoA hydratase: 135691636; enoyl-CoA hydratase / long-chain 3-hydroxyacyl-CoA dehydrogenase: 135688755.
11. (S)-3-Hydroxydodecanoyl-CoA <=> 3-Oxododecanoyl-CoA. (S)-3-Hydroxydodecanoyl-CoA + NAD+ <=> 3-Oxododecanoyl-CoA + NADH + H+ (R04741, EC 1.1.1.211, 1.1.1.35). Catalysed by 3-hydroxyacyl-CoA dehydrogenase: 135693799, 135693800; enoyl-CoA hydratase / long-chain 3-hydroxyacyl-CoA dehydrogenase: 135688755.
12. 3-Oxododecanoyl-CoA <=> Decanoyl-CoA + Acetyl-CoA. Decanoyl-CoA + Acetyl-CoA <=> CoA + 3-Oxododecanoyl-CoA (R04742, EC 2.3.1.16). Catalysed by acetyl-CoA acyltransferase 2: 135681001; acetyl-CoA acyltransferase: 135689064.
13. Decanoyl-CoA => trans-Dec-2-enoyl-CoA. Decanoyl-CoA + FAD <=> trans-Dec-2-enoyl-CoA + FADH2 (R04754, EC 1.3.3.6, 1.3.8.7). Catalysed by acyl-CoA oxidase: 135683251, 135683540, 135683541; acyl-CoA dehydrogenase: 135693220.
14. trans-Dec-2-enoyl-CoA <=> (S)-Hydroxydecanoyl-CoA. (S)-Hydroxydecanoyl-CoA <=> trans-Dec-2-enoyl-CoA + H2O (R04744, EC 4.2.1.17). Catalysed by enoyl-CoA hydratase: 135691636; enoyl-CoA hydratase / long-chain 3-hydroxyacyl-CoA dehydrogenase: 135688755.
15. (S)-Hydroxydecanoyl-CoA <=> 3-Oxodecanoyl-CoA. (S)-Hydroxydecanoyl-CoA + NAD+ <=> 3-Oxodecanoyl-CoA + NADH + H+ (R04743, EC 1.1.1.211, 1.1.1.35). Catalysed by 3-hydroxyacyl-CoA dehydrogenase: 135693799, 135693800; enoyl-CoA hydratase / long-chain 3-hydroxyacyl-CoA dehydrogenase: 135688755.
16. 3-Oxodecanoyl-CoA <=> Octanoyl-CoA + Acetyl-CoA. Octanoyl-CoA + Acetyl-CoA <=> CoA + 3-Oxodecanoyl-CoA (R03778, EC 2.3.1.16). Catalysed by acetyl-CoA acyltransferase 2: 135681001; acetyl-CoA acyltransferase: 135689064.
17. Octanoyl-CoA => trans-Oct-2-enoyl-CoA. Octanoyl-CoA + FAD <=> trans-Oct-2-enoyl-CoA + FADH2 (R03777, EC 1.3.3.6, 1.3.8.7). Catalysed by acyl-CoA oxidase: 135683251, 135683540, 135683541; acyl-CoA dehydrogenase: 135693220.
18. trans-Oct-2-enoyl-CoA <=> (S)-3-Hydroxyoctanoyl-CoA. (S)-3-Hydroxyoctanoyl-CoA <=> trans-Oct-2-enoyl-CoA + H2O (R04746, EC 4.2.1.17). Catalysed by enoyl-CoA hydratase: 135691636; enoyl-CoA hydratase / long-chain 3-hydroxyacyl-CoA dehydrogenase: 135688755.
19. (S)-3-Hydroxyoctanoyl-CoA <=> 3-Oxooctanoyl-CoA. (S)-3-Hydroxyoctanoyl-CoA + NAD+ <=> 3-Oxooctanoyl-CoA + NADH + H+ (R04745, EC 1.1.1.211, 1.1.1.35). Catalysed by 3-hydroxyacyl-CoA dehydrogenase: 135693799, 135693800; enoyl-CoA hydratase / long-chain 3-hydroxyacyl-CoA dehydrogenase: 135688755.
20. 3-Oxooctanoyl-CoA <=> Hexanoyl-CoA + Acetyl-CoA. Hexanoyl-CoA + Acetyl-CoA <=> CoA + 3-Oxooctanoyl-CoA (R04747, EC 2.3.1.16). Catalysed by acetyl-CoA acyltransferase 2: 135681001; acetyl-CoA acyltransferase: 135689064.
21. Hexanoyl-CoA => trans-Hex-2-enoyl-CoA. Hexanoyl-CoA + FAD <=> trans-Hex-2-enoyl-CoA + FADH2 (R04751, EC 1.3.3.6, 1.3.8.1, 1.3.8.5, 1.3.8.7). Catalysed by acyl-CoA oxidase: 135683251, 135683540, 135683541; butyryl-CoA dehydrogenase: 135683819; acyl-CoA dehydrogenase: 135693220; short-chain 2-methylacyl-CoA dehydrogenase: 135683914.
22. trans-Hex-2-enoyl-CoA <=> (S)-Hydroxyhexanoyl-CoA. (S)-Hydroxyhexanoyl-CoA <=> trans-Hex-2-enoyl-CoA + H2O (R04749, EC 4.2.1.17). Catalysed by enoyl-CoA hydratase: 135691636; enoyl-CoA hydratase / long-chain 3-hydroxyacyl-CoA dehydrogenase: 135688755.
23. (S)-Hydroxyhexanoyl-CoA <=> 3-Oxohexanoyl-CoA. (S)-Hydroxyhexanoyl-CoA + NAD+ <=> 3-Oxohexanoyl-CoA + NADH + H+ (R04748, EC 1.1.1.211, 1.1.1.35). Catalysed by 3-hydroxyacyl-CoA dehydrogenase: 135693799, 135693800; enoyl-CoA hydratase / long-chain 3-hydroxyacyl-CoA dehydrogenase: 135688755.
24. 3-Oxohexanoyl-CoA <=> Butanoyl-CoA + Acetyl-CoA. Acetyl-CoA + Butanoyl-CoA <=> CoA + 3-Oxohexanoyl-CoA (R01177, EC 2.3.1.16, 2.3.1.9). Catalysed by acetyl-CoA C-acetyltransferase: 135685082, 135685835; acetyl-CoA acyltransferase 2: 135681001; acetyl-CoA acyltransferase: 135689064.
25. Butanoyl-CoA <=> Crotonoyl-CoA. Butanoyl-CoA + FAD <=> FADH2 + Crotonoyl-CoA (R01175, EC 1.3.3.6, 1.3.8.1, 1.3.8.7). Catalysed by acyl-CoA oxidase: 135683251, 135683540, 135683541; butyryl-CoA dehydrogenase: 135683819; acyl-CoA dehydrogenase: 135693220; short-chain 2-methylacyl-CoA dehydrogenase: 135683914.
26. Crotonoyl-CoA <=> (S)-3-Hydroxybutanoyl-CoA. (S)-3-Hydroxybutanoyl-CoA <=> Crotonoyl-CoA + H2O (R03026, EC 4.2.1.17). Catalysed by enoyl-CoA hydratase: 135691636; enoyl-CoA hydratase / long-chain 3-hydroxyacyl-CoA dehydrogenase: 135688755.
27. (S)-3-Hydroxybutanoyl-CoA <=> Acetoacetyl-CoA. (S)-3-Hydroxybutanoyl-CoA + NAD+ <=> Acetoacetyl-CoA + NADH + H+ (R01975, EC 1.1.1.35). Catalysed by 3-hydroxyacyl-CoA dehydrogenase: 135693799, 135693800.
28. Acetoacetyl-CoA <=> Acetyl-CoA. 2 Acetyl-CoA <=> CoA + Acetoacetyl-CoA (R00238, EC 2.3.1.16, 2.3.1.9). Catalysed by acetyl-CoA C-acetyltransferase: 135685082, 135685835; acetyl-CoA acyltransferase 2: 135681001; acetyl-CoA acyltransferase: 135689064.

Reaction sequence 2:
1. (6Z,9Z,12Z,15Z,18Z,21Z)-Tetracosahexaenoyl-CoA => (2E,6Z,9Z,12Z,15Z,18Z,21Z)-Tetracosaheptaenoyl-CoA. (6Z,9Z,12Z,15Z,18Z,21Z)-Tetracosahexaenoyl-CoA + Oxygen <=> (2E,6Z,9Z,12Z,15Z,18Z,21Z)-Tetracosaheptaenoyl-CoA + Hydrogen peroxide (R07934, EC 1.3.3.6). Catalysed by acyl-CoA oxidase: 135683251, 135683540, 135683541.
2. (2E,6Z,9Z,12Z,15Z,18Z,21Z)-Tetracosaheptaenoyl-CoA => (3R,6Z,9Z,12Z,15Z,18Z,21Z)-3-Hydroxytetracosahexaenoyl-CoA. (3R,6Z,9Z,12Z,15Z,18Z,21Z)-3-Hydroxytetracosahexaenoyl-CoA <=> (2E,6Z,9Z,12Z,15Z,18Z,21Z)-Tetracosaheptaenoyl-CoA + H2O (R07935, EC 4.2.1.119). Catalysed by (3R)-3-hydroxyacyl-CoA dehydrogenase / 3a,7a,12a-trihydroxy-5b-cholest-24-enoyl-CoA hydratase / enoyl-CoA hydratase 2: 135683909, 135683911.
3. (3R,6Z,9Z,12Z,15Z,18Z,21Z)-3-Hydroxytetracosahexaenoyl-CoA => (6Z,9Z,12Z,15Z,18Z,21Z)-3-Oxotetracosahexaenoyl-CoA. (3R,6Z,9Z,12Z,15Z,18Z,21Z)-3-Hydroxytetracosahexaenoyl-CoA + NAD+ <=> (6Z,9Z,12Z,15Z,18Z,21Z)-3-Oxotetracosahexaenoyl-CoA + NADH + H+ (R07936, EC 1.1.1.-). Catalysed by (3R)-3-hydroxyacyl-CoA dehydrogenase / 3a,7a,12a-trihydroxy-5b-cholest-24-enoyl-CoA hydratase / enoyl-CoA hydratase 2: 135683909, 135683911.
4. (6Z,9Z,12Z,15Z,18Z,21Z)-3-Oxotetracosahexaenoyl-CoA => (4Z,7Z,10Z,13Z,16Z,19Z)-Docosahexaenoyl-CoA. (4Z,7Z,10Z,13Z,16Z,19Z)-Docosahexaenoyl-CoA + Acetyl-CoA <=> CoA + (6Z,9Z,12Z,15Z,18Z,21Z)-3-Oxotetracosahexaenoyl-CoA (R07937, EC 2.3.1.176). Catalysed by sterol carrier protein 2: 135685731, 135694406.
5. New starting compound: (6Z,9Z,12Z,15Z,18Z)-Tetracosapentaenoyl-CoA => (2E,6Z,9Z,12Z,15Z,18Z)-Tetracosahexaenoyl-CoA. (6Z,9Z,12Z,15Z,18Z)-Tetracosapentaenoyl-CoA + Oxygen <=> (2E,6Z,9Z,12Z,15Z,18Z)-Tetracosahexaenoyl-CoA + Hydrogen peroxide (R07950, EC 1.3.3.6). Catalysed by acyl-CoA oxidase: 135683251, 135683540, 135683541.
6. (2E,6Z,9Z,12Z,15Z,18Z)-Tetracosahexaenoyl-CoA => (3R,6Z,9Z,12Z,15Z,18Z)-3-Hydroxytetracosapentaenoyl-CoA. (3R,6Z,9Z,12Z,15Z,18Z)-3-Hydroxytetracosapentaenoyl-CoA <=> (2E,6Z,9Z,12Z,15Z,18Z)-Tetracosahexaenoyl-CoA + H2O (R07951, EC 4.2.1.119). Catalysed by (3R)-3-hydroxyacyl-CoA dehydrogenase / 3a,7a,12a-trihydroxy-5b-cholest-24-enoyl-CoA hydratase / enoyl-CoA hydratase 2: 135683909, 135683911.
7. (3R,6Z,9Z,12Z,15Z,18Z)-3-Hydroxytetracosapentaenoyl-CoA => (6Z,9Z,12Z,15Z,18Z)-3-Oxotetracosapentaenoyl-CoA. (3R,6Z,9Z,12Z,15Z,18Z)-3-Hydroxytetracosapentaenoyl-CoA + NAD+ <=> (6Z,9Z,12Z,15Z,18Z)-3-Oxotetracosapentaenoyl-CoA + NADH + H+ (R07952, EC 1.1.1.-). Catalysed by (3R)-3-hydroxyacyl-CoA dehydrogenase / 3a,7a,12a-trihydroxy-5b-cholest-24-enoyl-CoA hydratase / enoyl-CoA hydratase 2: 135683909, 135683911.
8. (6Z,9Z,12Z,15Z,18Z)-3-Oxotetracosapentaenoyl-CoA => (4Z,7Z,10Z,13Z,16Z)-Docosapentaenoyl-CoA. (4Z,7Z,10Z,13Z,16Z)-Docosapentaenoyl-CoA + Acetyl-CoA <=> CoA + (6Z,9Z,12Z,15Z,18Z)-3-Oxotetracosapentaenoyl-CoA (R07953, EC 2.3.1.176). Catalysed by sterol carrier protein 2: 135685731, 135694406.

Reaction sequence 3 (genes listed for only part of it):
1. Acetyl-CoA => Malonyl-CoA. ATP + Acetyl-CoA + HCO3- <=> ADP + Orthophosphate + Malonyl-CoA (R00742, EC 6.4.1.2). Catalysed by acetyl-CoA carboxylase / biotin carboxylase 1: 135691442.
2. Malonyl-CoA => Malonyl-[acyl-carrier protein]. Malonyl-CoA + Acyl-carrier protein <=> CoA + Malonyl-[acyl-carrier protein] (R01626, EC 2.3.1.39). Catalysed by [acyl-carrier-protein] S-malonyltransferase: 135690779.
3. From the substrate of step 1: Acetyl-CoA => Acetyl-[acyl-carrier protein]. Reaction R01624.
4. Acetyl-[acyl-carrier protein] + Malonyl-[acyl-carrier protein] => Acetoacetyl-[acp]. Acetyl-[acyl-carrier protein] + Malonyl-[acyl-carrier protein] <=> Acetoacetyl-[acp] + CO2 + Acyl-carrier protein (R04355, EC 2.3.1.179). Catalysed by 3-oxoacyl-[acyl-carrier-protein] synthase II: 135682276.

Further reactions:
  Butyryl-[acp] + Malonyl-[acyl-carrier protein] => 3-Oxohexanoyl-[acp]. Butyryl-[acp] + Malonyl-[acyl-carrier protein] <=> 3-Oxohexanoyl-[acp] + CO2 + Acyl-carrier protein (R04952, EC 2.3.1.179). Catalysed by 3-oxoacyl-[acyl-carrier-protein] synthase II: 135682276.
  Hexanoyl-[acp] + Malonyl-[acyl-carrier protein] => 3-Oxooctanoyl-[acp]. Hexanoyl-[acp] + Malonyl-[acyl-carrier protein] <=> 3-Oxooctanoyl-[acp] + CO2 + Acyl-carrier protein (R04957, EC 2.3.1.179). Catalysed by 3-oxoacyl-[acyl-carrier-protein] synthase II: 135682276.
  Octanoyl-[acp] + Malonyl-[acyl-carrier protein] => 3-Oxodecanoyl-[acp]. Octanoyl-[acp] + Malonyl-[acyl-carrier protein] <=> 3-Oxodecanoyl-[acp] + CO2 + Acyl-carrier protein (R04960, EC 2.3.1.179). Catalysed by 3-oxoacyl-[acyl-carrier-protein] synthase II: 135682276.
  Decanoyl-[acp] + Malonyl-[acyl-carrier protein] => 3-Oxododecanoyl-[acp]. Decanoyl-[acp] + Malonyl-[acyl-carrier protein] <=> 3-Oxododecanoyl-[acp] + CO2 + Acyl-carrier protein (R04963, EC 2.3.1.179). Catalysed by 3-oxoacyl-[acyl-carrier-protein] synthase II: 135682276.
  Dodecanoyl-[acyl-carrier protein] + Malonyl-[acyl-carrier protein] => 3-Oxotetradecanoyl-[acp]. Dodecanoyl-[acyl-carrier protein] + Malonyl-[acyl-carrier protein] <=> 3-Oxotetradecanoyl-[acp] + CO2 + Acyl-carrier protein (R04726, EC 2.3.1.179). Catalysed by 3-oxoacyl-[acyl-carrier-protein] synthase II: 135682276.
  Tetradecanoyl-[acp] + Malonyl-[acyl-carrier protein] => 3-Oxohexadecanoyl-[acp]. Tetradecanoyl-[acp] + Malonyl-[acyl-carrier protein] <=> 3-Oxohexadecanoyl-[acp] + CO2 + Acyl-carrier protein (R04968, EC 2.3.1.179). Catalysed by 3-oxoacyl-[acyl-carrier-protein] synthase II: 135682276.
  Hexadecanoic acid => Palmitoyl-CoA. ATP + Hexadecanoic acid + CoA <=> AMP + Palmitoyl-CoA + Diphosphate (R01280, EC 6.2.1.3). Catalysed by long-chain-fatty-acid---CoA ligase: 135684389, 135685815; long-chain-fatty-acid---CoA ligase: 135687239.
  Hexadecanoyl-[acp] => 3-Oxostearoyl-[acp]. Hexadecanoyl-[acp] + Malonyl-[acyl-carrier protein] <=> 3-Oxostearoyl-[acp] + Acyl-carrier protein + CO2 (R07762, EC 2.3.1.179). Catalysed by 3-oxoacyl-[acyl-carrier-protein] synthase II: 135682276.
  Palmitoyl-CoA => Hexadecanoic acid. Palmitoyl-CoA + H2O <=> CoA + Hexadecanoic acid (R01274, EC 3.1.2.22). Catalysed by palmitoyl-protein thioesterase: 135688736, 135696391.
  3-Oxostearoyl-CoA => 3-Hydroxyoctadecanoyl-CoA. 3-Oxostearoyl-CoA + NADPH + H+ <=> 3-Hydroxyoctadecanoyl-CoA + NADP+ (R07759, EC 1.1.1.330). Catalysed by 17beta-estradiol 17-dehydrogenase / very-long-chain 3-oxoacyl-CoA reductase: 135680928.
  3-Hydroxyoctadecanoyl-CoA => (2E)-Octadecenoyl-CoA. 3-Hydroxyoctadecanoyl-CoA <=> (2E)-Octadecenoyl-CoA + H2O (R07760, EC 4.2.1.134). Catalysed by very-long-chain (3R)-3-hydroxyacyl-CoA dehydratase: 135687159, 135688250.
  (2E)-Octadecenoyl-CoA => Stearoyl-CoA. (2E)-Octadecenoyl-CoA + NADPH + H+ <=> Stearoyl-CoA + NADP+ (R07761, EC 1.3.1.93). Catalysed by very-long-chain enoyl-CoA reductase: 135695154.
  L-Palmitoylcarnitine => Palmitoyl-CoA. Palmitoyl-CoA + L-Carnitine <=> CoA + L-Palmitoylcarnitine (R01923, EC 2.3.1.21). Catalysed by carnitine O-palmitoyltransferase 1, liver isoform: 135681892, 135690207; carnitine O-palmitoyltransferase 2: 135692491.

Other genes on the map:
  135689665: very long chain fatty acid elongase 5-like [K10244; EC 2.3.1.199]
  135695429: very long chain fatty acid elongase AAEL008004-like isoform X1 [K10249; EC 2.3.1.199]
  135695430: very long chain fatty acid elongase 5-like [K10249; EC 2.3.1.199]
  135695468: very long chain fatty acid elongase 4-like [K10249; EC 2.3.1.199]

Name of this pathway: Fatty acid metabolism - Rhopilema esculentum
KEGG pathway res01212
Class: Pathway map

Modules complete in this genome:
  beta-Oxidation, acyl-CoA synthesis (M00086)
  Fatty acid elongation in endoplasmic reticulum (M00415)
  beta-Oxidation (M00087)
  beta-Oxidation, peroxisome, VLCFA (M00861)
